Alanine, aspartate and glutamate metabolism in Hoylesella buccalis ATCC 35310
Subsystem of 679190.3 (emmamglass/bacterialvaginosis_interactions), a genome-scale metabolic model of Hoylesella buccalis ATCC 35310. It holds 9 reactions and 17 genes.
The model file names no subsystems; reactions are grouped by the subsystem or pathway that their identifiers have in BiGG, VMH, KEGG or MetaCyc, so a group may be only a fragment of its pathway.
Gene identifiers with a prefix, such as pfus:ADJ77_02255, appear to be sequence matches in KEGG and can belong to other species.

- H2O + L-Glutamine → NH3 + L-Glutamate in the cytosol. GLUN (EC 3.5.1.2, 3.5.1.38, 6.3.5.4), encoded by haxi:HAALTHF_04080n or pfus:ADJ77_02255 or pdn:HMPREF9137_1361 or pmz:HMPREF0659_A5893.
- 2-Oxoglutarate + L-Aspartate ⇌ Oxaloacetate + L-Glutamate in the cytosol. 2-oxoglutarate-glutamate aminotransferase (EC 2.6.1.1), encoded by poc:NCTC13071_01799 or poc:NCTC13071_02327.
- NADP + 2 L-Glutamate ⇌ NADPH + 2-Oxoglutarate + L-Glutamine + H+ in the cytosol. GOGAT (EC 1.4.1.13), encoded by peo:AS203_06555 or blq:L21SP5_02560.
- H2O + NADP + L-Glutamate ⇌ NADPH + NH3 + 2-Oxoglutarate + H+ in the cytosol. Glutamate Dehydrogenase 2 (EC 1.4.1.3, 1.4.1.4), encoded by peo:AS203_06555 or peo:AS203_01390 or mbj:KQ51_01037 or blq:L21SP5_02560.
- ATP + NH3 + L-Glutamate → ADP + Phosphate + L-Glutamine + H+ in the cytosol. Glutamate-Ammonia Ligase (EC 6.3.1.2), encoded by poc:NCTC13071_00598 or pru:PRU_2071.
- ATP + NH3 + L-Aspartate → L-Asparagine + PPi + AMP + 2 H+ in the cytosol. L-Aspartate:ammonia ligase (AMP-forming) (EC 6.3.1.1, 6.3.5.4), encoded by pru:PRU_1711.
- H2O + L-Asparagine → NH3 + L-Aspartate in the cytosol. ASNN (EC 3.5.1.1, 3.5.1.38), encoded by poc:NCTC13071_00707 or pdn:HMPREF9137_2433.
- H2O + O2 + L-Aspartate → NH3 + H2O2 + Oxaloacetate in the cytosol. L-ASPARTATE-OXIDASE-RXN (EC 1.4.3.16, 1.4.3.2), encoded by pdn:HMPREF9137_0204.
- L-Aspartate ⇌ NH3 + Fumarate in the cytosol. L-Aspartate ammonia-lyase (EC 3.5.1.38, 4.3.1.1), encoded by poc:NCTC13071_00709.

Genes: haxi:HAALTHF_04080n, pfus:ADJ77_02255, pdn:HMPREF9137_1361, pmz:HMPREF0659_A5893, poc:NCTC13071_01799, poc:NCTC13071_02327, peo:AS203_06555, blq:L21SP5_02560, peo:AS203_01390, mbj:KQ51_01037, pru:PRU_1711, poc:NCTC13071_00598, pru:PRU_2071, pdn:HMPREF9137_0204, poc:NCTC13071_00707, pdn:HMPREF9137_2433, poc:NCTC13071_00709